beta-Alanine Metabolism (SMP0435069)

Organism: Akkermansia muciniphila ATCC BAA-835
Category: Metabolite Pathway / Metabolic
Propagated by homology from SMP0000915

Description:
Beta-Alanine metabolism starts as a product of aspartate metabolism. Aspartate is decarboxylated by aspartate 1-decarboxylase, releasing carbon dioxide and beta-alanine. Beta-Alanine is then metabolized through a pantothenate synthease resulting in pantothenic acid. Pantothenic acid then undergoes phosphorylation through an ATP-driven pantothenate kinase, resulting in D-4-phosphopantothenate. Pantothenate, vitamin B5, is a precursor for synthesis of 4'-phosphopantetheine moiety of coenzyme A and acyl carrier protein. Plants and microorganisms can synthesize pantothenate de novo, but animals must obtain it from diet. Enzymes of beta-alanine metabolism are targets for anti-microbial drugs.